One subsystem of KBase model GCF_001267925.1, a genome-scale metabolic model of Herbaspirillum hiltneri N3: 7 reactions and 7 genes.
The model file names no subsystems; reactions are grouped by the subsystem or pathway that their identifiers have in BiGG, VMH, KEGG or MetaCyc, so a group may be only a fragment of its pathway.

reaction | equation | compartment | EC | gene rule | PMID
ammonium-hydroxide:NADP+ oxidoreductase | 3 NADH + 5 H+ + Nitrite -> 2 H2O + 3 NAD + NH3 | cytosol | 1.6.6.-, 1.7.1.15, 1.7.1.4 | F506_RS16170 and F506_RS16160 and F506_RS16155 and F506_RS16165 | -
carbonate hydro-lyase (carbon-dioxide-forming) | H+ + H2CO3 <-> H2O + CO2 | cytosol | 4.2.1.1 | F506_RS06360 | -
nitric oxide, NAD(P)H2:oxygen oxidoreductase | NADH + 2 O2 + 2 NO <-> NAD + H+ + 2 Nitrate | cytosol | 1.14.12.17 | F506_RS12630 | -
nitric oxide, NADPH2:oxygen oxidoreductase | NADPH + 2 O2 + 2 NO <-> NADP + H+ + 2 Nitrate | cytosol | 1.14.12.17 | F506_RS12630 | -
Nitrite reductase (NAD(P)H) | 3 NADPH + 5 H+ + Nitrite -> 2 H2O + 3 NADP + NH3 | cytosol | 1.7.1.4 | (F506_RS16155 and F506_RS16165) or F506_RS16160 | -
Cyanate C-N-lyase | H+ + H2CO3 + Cyanate <-> CO2 + Carbamate | cytosol | 4.2.1.104 | F506_RS08510 | -
carbamate hydro-lyase | 2 H+ + Carbamate <-> CO2 + NH3 | cytosol | 3.5.1.110, 4.2.1.104 | F506_RS08510 | -

Genes: F506_RS16170, F506_RS16160, F506_RS16155, F506_RS16165, F506_RS08510, F506_RS06360, F506_RS12630

Subsystem: Nitrogen metabolism